tarmodssss (hongzhonglu/AlphaGEM): Dipeptidases
Organism: Saccharomyces cerevisiae S288C
10 reactions and 2 genes.

- H2O + Met-Ala <-> L-methionine + L-alanine in the vacuole. Methionine aminopeptidase 2 (MAP 2) (MetAP 2) (EC 3.4.11.18) (Peptidase M), encoded by O60085 or O59730. added after new annotation (PR #142)
- H2O + Gly-Met -> L-methionine + L-glycine in the vacuole. dipeptidase (EC 3.4.13.18), no gene assigned. added after the Biolog update (PR #149); rhea:37323;Gly-Met_N Source
- H2O + Ala-Asp -> L-aspartate + L-alanine in the vacuole. dipeptidase (EC 3.4.13.18), no gene assigned. added after the Biolog update (PR #149); rhea:37267;Ala-Asp_N Source
- H2O + Ala-Glu -> L-glutamate + L-alanine in the vacuole. L-alanyl-gamma-L-glutamate peptidase (EC 3.4.13.18), no gene assigned. added after the Biolog update (PR #149); rhea:29335;Ala-Glu_N Source
- H2O + Ala-Gln -> L-glutamine + L-alanine in the vacuole. cytosol nonspecific dipeptidase (EC 3.4.13.18), no gene assigned. added after the Biolog update (PR #149); rhea:37275;Ala-Gln_N Source
- H2O + Ala-His -> L-histidine + L-alanine in the vacuole. Cytosol non-specific dipeptidase (EC 3.4.13.18), no gene assigned. added after the Biolog update (PR #149); rhea:37283;Ala-His_N Source
- H2O + Ala-Thr -> L-alanine + L-threonine in the vacuole. Cytosol non-specific dipeptidase (EC 3.4.13.18), no gene assigned. added after the Biolog update (PR #149); rhea:37299;Ala-Thr_N Source
- H2O + Gly-Asn -> L-asparagine + L-glycine in the vacuole. Cytosol non-specific dipeptidase (EC 3.4.13.18), no gene assigned. added after the Biolog update (PR #149); rhea:37307;Gly-Asn_N Source
- H2O + Gly-Gln -> L-glutamine + L-glycine in the vacuole. Cytosol non-specific dipeptidase (EC 3.4.13.18), no gene assigned. added after the Biolog update (PR #149); rhea:37315;Gly-Gln_N Source
- H2O + Gly-Glu -> L-glutamate + L-glycine in the vacuole. cytosol nonspecific dipeptidase (EC 3.4.13.18), no gene assigned. added after the Biolog update (PR #149); rhea:36463;Gly-Glu_N Source